O-Antigen Building Blocks Biosynthesis (SMP0487821)

Organism: Fusobacterium gonidiaformans ATCC 25563
Category: Metabolite Pathway / Metabolic
Propagated by homology from SMP0002101

Summary:
Lipopolysaccharide (LPS) is a major component of outer membrane which is consisted of lipid A-core (oligosaccharide) on both inner and outer region and O-antigen (known as distal repeating unit with four sugars: N-acetylglucosamine, glucose, rhamnose and galactose). O-antigen is part of three domains of LPS, which is attached to lipid A-core; however, O-antigen and lipid A-core are synthesized separately. In this pathway, synthesis of three of O-antigen sugars is demonstrated. UDP-α-D-galactose is converted to UDP-D-Galacto-1,4-furanose by facilitation of UDP-galactopyranose mutase. dTTP glucose-1-phosphate is derivatized to dTDP-rhamnose. Fructose-6-phosphate gains an amino group, incorporates an acetate moiety and then acquires a nucleoside diphosphate resulting in UDP-N-acetyl-D-glucosamine.